Organism: Homo sapiens

Associated metabolites
TG(18:1(11Z)/14:1(9Z)/20:4(5Z,8Z,11Z,14Z)) (PMID 2833496, 22578199); TG(18:1(11Z)/14:1(9Z)/22:2(13Z,16Z)) (PMID 2833496, 22578199); TG(18:1(11Z)/14:1(9Z)/22:4(7Z,10Z,13Z,16Z)) (PMID 2833496, 22578199); TG(18:1(11Z)/14:1(9Z)/22:5(4Z,7Z,10Z,13Z,16Z)) (PMID 2833496, 22578199); TG(18:1(11Z)/14:1(9Z)/18:3(9Z,12Z,15Z)) (PMID 2833496, 22578199); TG(18:1(11Z)/14:1(9Z)/18:4(6Z,9Z,12Z,15Z)) (PMID 2833496, 22578199); TG(18:1(11Z)/14:1(9Z)/20:4(8Z,11Z,14Z,17Z)) (PMID 2833496, 22578199); TG(18:1(11Z)/14:1(9Z)/20:5(5Z,8Z,11Z,14Z,17Z)) (PMID 2833496, 22578199); TG(18:1(11Z)/14:1(9Z)/22:5(7Z,10Z,13Z,16Z,19Z)) (PMID 2833496, 22578199); TG(18:1(11Z)/14:1(9Z)/22:6(4Z,7Z,10Z,13Z,16Z,19Z)) (PMID 2833496, 22578199); TG(18:1(11Z)/14:1(9Z)/O-18:0) (PMID 2833496, 22578199); TG(18:1(11Z)/16:1(9Z)/20:1(11Z)) (PMID 2833496, 22578199); TG(18:1(11Z)/16:1(9Z)/20:3(5Z,8Z,11Z)) (PMID 2833496, 22578199); TG(18:1(11Z)/16:1(9Z)/22:1(13Z)) (PMID 2833496, 22578199); TG(18:1(11Z)/16:1(9Z)/24:1(15Z)) (PMID 2833496, 22578199); TG(18:1(11Z)/16:1(9Z)/18:3(6Z,9Z,12Z)) (PMID 2833496, 22578199); TG(18:1(11Z)/16:1(9Z)/20:2n6) (PMID 2833496, 22578199); TG(18:1(11Z)/16:1(9Z)/20:3n6) (PMID 2833496, 22578199); TG(18:1(11Z)/16:1(9Z)/20:4(5Z,8Z,11Z,14Z)) (PMID 2833496, 22578199); TG(18:1(11Z)/16:1(9Z)/22:2(13Z,16Z)) (PMID 2833496, 22578199); TG(18:1(11Z)/16:1(9Z)/22:4(7Z,10Z,13Z,16Z)) (PMID 2833496, 22578199); TG(18:1(11Z)/16:1(9Z)/22:5(4Z,7Z,10Z,13Z,16Z)) (PMID 2833496, 22578199); TG(18:1(11Z)/16:1(9Z)/18:3(9Z,12Z,15Z)) (PMID 2833496, 22578199); TG(18:1(11Z)/16:1(9Z)/18:4(6Z,9Z,12Z,15Z)) (PMID 2833496, 22578199); TG(18:1(11Z)/16:1(9Z)/20:4(8Z,11Z,14Z,17Z)) (PMID 2833496, 22578199); TG(18:1(11Z)/16:1(9Z)/20:5(5Z,8Z,11Z,14Z,17Z)) (PMID 2833496, 22578199); TG(18:1(11Z)/16:1(9Z)/22:5(7Z,10Z,13Z,16Z,19Z)) (PMID 2833496, 22578199); TG(18:1(11Z)/16:1(9Z)/22:6(4Z,7Z,10Z,13Z,16Z,19Z)) (PMID 2833496, 22578199); TG(18:1(11Z)/16:1(9Z)/O-18:0) (PMID 2833496, 22578199); TG(18:1(11Z)/18:1(11Z)/18:1(11Z)) (PMID 2833496, 22578199); TG(18:1(11Z)/18:1(11Z)/18:1(9Z)) (PMID 2833496, 22578199); TG(18:1(11Z)/18:1(11Z)/20:1(11Z)) (PMID 2833496, 22578199); TG(18:1(11Z)/18:1(11Z)/20:3(5Z,8Z,11Z)) (PMID 2833496, 22578199); TG(18:1(11Z)/18:1(11Z)/22:1(13Z)) (PMID 2833496, 22578199); TG(18:1(11Z)/18:1(11Z)/24:1(15Z)) (PMID 2833496, 22578199); TG(18:1(11Z)/18:1(11Z)/18:2(9Z,12Z)) (PMID 2833496, 22578199); TG(18:1(11Z)/18:1(11Z)/18:3(6Z,9Z,12Z)) (PMID 2833496, 22578199); TG(18:1(11Z)/18:1(11Z)/20:2n6) (PMID 2833496, 22578199); TG(18:1(11Z)/18:1(11Z)/20:3n6) (PMID 2833496, 22578199); TG(18:1(11Z)/18:1(11Z)/20:4(5Z,8Z,11Z,14Z)) (PMID 2833496, 22578199); TG(18:1(11Z)/18:1(11Z)/22:2(13Z,16Z)) (PMID 2833496, 22578199); TG(18:1(11Z)/18:1(11Z)/22:4(7Z,10Z,13Z,16Z)) (PMID 2833496, 22578199); TG(18:1(11Z)/18:1(11Z)/22:5(4Z,7Z,10Z,13Z,16Z)) (PMID 2833496, 22578199); TG(18:1(11Z)/18:1(11Z)/18:3(9Z,12Z,15Z)) (PMID 2833496, 22578199); TG(18:1(11Z)/18:1(11Z)/18:4(6Z,9Z,12Z,15Z)) (PMID 2833496, 22578199); TG(18:1(11Z)/18:1(11Z)/20:4(8Z,11Z,14Z,17Z)) (PMID 2833496, 22578199); TG(18:1(11Z)/18:1(11Z)/20:5(5Z,8Z,11Z,14Z,17Z)) (PMID 2833496, 22578199); TG(18:1(11Z)/18:1(11Z)/22:5(7Z,10Z,13Z,16Z,19Z)) (PMID 2833496, 22578199); TG(18:1(11Z)/18:1(11Z)/22:6(4Z,7Z,10Z,13Z,16Z,19Z)) (PMID 2833496, 22578199); TG(18:1(11Z)/18:1(11Z)/O-18:0) (PMID 2833496, 22578199); TG(18:1(11Z)/18:1(9Z)/18:1(11Z)) (PMID 2833496, 22578199); TG(18:1(11Z)/18:1(9Z)/18:1(9Z)) (PMID 2833496, 22578199); TG(18:1(11Z)/18:1(9Z)/20:1(11Z)) (PMID 2833496, 22578199); TG(18:1(11Z)/18:1(9Z)/20:3(5Z,8Z,11Z)) (PMID 2833496, 22578199); TG(18:1(11Z)/18:1(9Z)/22:1(13Z)) (PMID 2833496, 22578199); TG(18:1(11Z)/18:1(9Z)/24:1(15Z)) (PMID 2833496, 22578199); TG(18:1(11Z)/18:1(9Z)/18:2(9Z,12Z)) (PMID 2833496, 22578199); TG(18:1(11Z)/18:1(9Z)/18:3(6Z,9Z,12Z)) (PMID 2833496, 22578199); TG(18:1(11Z)/18:1(9Z)/20:2n6) (PMID 2833496, 22578199); TG(18:1(11Z)/18:1(9Z)/20:3n6) (PMID 2833496, 22578199); TG(18:1(11Z)/18:1(9Z)/20:4(5Z,8Z,11Z,14Z)) (PMID 2833496, 22578199); TG(18:1(11Z)/18:1(9Z)/22:2(13Z,16Z)) (PMID 2833496, 22578199); TG(18:1(11Z)/18:1(9Z)/22:4(7Z,10Z,13Z,16Z)) (PMID 2833496, 22578199); TG(18:1(11Z)/18:1(9Z)/22:5(4Z,7Z,10Z,13Z,16Z)) (PMID 2833496, 22578199); TG(18:1(11Z)/18:1(9Z)/18:3(9Z,12Z,15Z)) (PMID 2833496, 22578199); TG(18:1(11Z)/18:1(9Z)/18:4(6Z,9Z,12Z,15Z)) (PMID 2833496, 22578199); TG(18:1(11Z)/18:1(9Z)/20:4(8Z,11Z,14Z,17Z)) (PMID 2833496, 22578199); TG(18:1(11Z)/18:1(9Z)/20:5(5Z,8Z,11Z,14Z,17Z)) (PMID 2833496, 22578199); TG(18:1(11Z)/18:1(9Z)/22:5(7Z,10Z,13Z,16Z,19Z)) (PMID 2833496, 22578199); TG(18:1(11Z)/18:1(9Z)/22:6(4Z,7Z,10Z,13Z,16Z,19Z)) (PMID 2833496, 22578199); TG(18:1(11Z)/18:1(9Z)/O-18:0) (PMID 2833496, 22578199); TG(18:1(11Z)/20:1(11Z)/18:1(11Z)) (PMID 2833496, 22578199); TG(18:1(11Z)/20:1(11Z)/18:1(9Z)) (PMID 2833496, 22578199); TG(18:1(11Z)/20:1(11Z)/20:1(11Z)) (PMID 2833496, 22578199); TG(18:1(11Z)/20:1(11Z)/20:3(5Z,8Z,11Z)) (PMID 2833496, 22578199); TG(18:1(11Z)/20:1(11Z)/22:1(13Z)) (PMID 2833496, 22578199); TG(18:1(11Z)/20:1(11Z)/24:1(15Z)) (PMID 2833496, 22578199); TG(18:1(11Z)/20:1(11Z)/18:2(9Z,12Z)) (PMID 2833496, 22578199); TG(18:1(11Z)/20:1(11Z)/18:3(6Z,9Z,12Z)) (PMID 2833496, 22578199); TG(18:1(11Z)/20:1(11Z)/20:2n6) (PMID 2833496, 22578199); TG(18:1(11Z)/20:1(11Z)/20:3n6) (PMID 2833496, 22578199); TG(18:1(11Z)/20:1(11Z)/20:4(5Z,8Z,11Z,14Z)) (PMID 2833496, 22578199); TG(18:1(11Z)/20:1(11Z)/22:2(13Z,16Z)) (PMID 2833496, 22578199); TG(18:1(11Z)/20:1(11Z)/22:4(7Z,10Z,13Z,16Z)) (PMID 2833496, 22578199); TG(18:1(11Z)/20:1(11Z)/22:5(4Z,7Z,10Z,13Z,16Z)) (PMID 2833496, 22578199); TG(18:1(11Z)/20:1(11Z)/18:3(9Z,12Z,15Z)) (PMID 2833496, 22578199); TG(18:1(11Z)/20:1(11Z)/18:4(6Z,9Z,12Z,15Z)) (PMID 2833496, 22578199); TG(18:1(11Z)/20:1(11Z)/20:4(8Z,11Z,14Z,17Z)) (PMID 2833496, 22578199); TG(18:1(11Z)/20:1(11Z)/20:5(5Z,8Z,11Z,14Z,17Z)) (PMID 2833496, 22578199); TG(18:1(11Z)/20:1(11Z)/22:5(7Z,10Z,13Z,16Z,19Z)) (PMID 2833496, 22578199); TG(18:1(11Z)/20:1(11Z)/22:6(4Z,7Z,10Z,13Z,16Z,19Z)) (PMID 2833496, 22578199); TG(18:1(11Z)/20:1(11Z)/O-18:0) (PMID 2833496, 22578199); TG(18:1(11Z)/20:3(5Z,8Z,11Z)/18:1(11Z)) (PMID 2833496, 22578199); TG(18:1(11Z)/20:3(5Z,8Z,11Z)/18:1(9Z)) (PMID 2833496, 22578199); TG(18:1(11Z)/20:3(5Z,8Z,11Z)/20:1(11Z)) (PMID 2833496, 22578199); TG(18:1(11Z)/20:3(5Z,8Z,11Z)/20:3(5Z,8Z,11Z)) (PMID 2833496, 22578199); TG(18:1(11Z)/20:3(5Z,8Z,11Z)/22:1(13Z)) (PMID 2833496, 22578199); TG(18:1(11Z)/20:3(5Z,8Z,11Z)/24:1(15Z)) (PMID 2833496, 22578199); TG(18:1(11Z)/20:3(5Z,8Z,11Z)/18:2(9Z,12Z)) (PMID 2833496, 22578199); TG(18:1(11Z)/20:3(5Z,8Z,11Z)/18:3(6Z,9Z,12Z)) (PMID 2833496, 22578199); TG(18:1(11Z)/20:3(5Z,8Z,11Z)/20:2n6) (PMID 2833496, 22578199); TG(18:1(11Z)/20:3(5Z,8Z,11Z)/20:3n6) (PMID 2833496, 22578199); TG(18:1(11Z)/20:3(5Z,8Z,11Z)/20:4(5Z,8Z,11Z,14Z)) (PMID 2833496, 22578199); TG(18:1(11Z)/20:3(5Z,8Z,11Z)/22:2(13Z,16Z)) (PMID 2833496, 22578199); TG(18:1(11Z)/20:3(5Z,8Z,11Z)/22:4(7Z,10Z,13Z,16Z)) (PMID 2833496, 22578199); TG(18:1(11Z)/20:3(5Z,8Z,11Z)/22:5(4Z,7Z,10Z,13Z,16Z)) (PMID 2833496, 22578199); TG(18:1(11Z)/20:3(5Z,8Z,11Z)/18:3(9Z,12Z,15Z)) (PMID 2833496, 22578199); TG(18:1(11Z)/20:3(5Z,8Z,11Z)/18:4(6Z,9Z,12Z,15Z)) (PMID 2833496, 22578199); TG(18:1(11Z)/20:3(5Z,8Z,11Z)/20:4(8Z,11Z,14Z,17Z)) (PMID 2833496, 22578199); TG(18:1(11Z)/20:3(5Z,8Z,11Z)/20:5(5Z,8Z,11Z,14Z,17Z)) (PMID 2833496, 22578199); TG(18:1(11Z)/20:3(5Z,8Z,11Z)/22:5(7Z,10Z,13Z,16Z,19Z)) (PMID 2833496, 22578199); TG(18:1(11Z)/20:3(5Z,8Z,11Z)/22:6(4Z,7Z,10Z,13Z,16Z,19Z)) (PMID 2833496, 22578199); TG(18:1(11Z)/20:3(5Z,8Z,11Z)/O-18:0) (PMID 2833496, 22578199); TG(18:1(11Z)/22:1(13Z)/18:1(11Z)) (PMID 2833496, 22578199); TG(18:1(11Z)/22:1(13Z)/18:1(9Z)) (PMID 2833496, 22578199); TG(18:1(11Z)/22:1(13Z)/20:1(11Z)) (PMID 2833496, 22578199); TG(18:1(11Z)/22:1(13Z)/20:3(5Z,8Z,11Z)) (PMID 2833496, 22578199); TG(18:1(11Z)/22:1(13Z)/22:1(13Z)) (PMID 2833496, 22578199); TG(18:1(11Z)/22:1(13Z)/24:1(15Z)) (PMID 2833496, 22578199); TG(18:1(11Z)/22:1(13Z)/18:2(9Z,12Z)) (PMID 2833496, 22578199); TG(18:1(11Z)/22:1(13Z)/18:3(6Z,9Z,12Z)) (PMID 2833496, 22578199); TG(18:1(11Z)/22:1(13Z)/20:2n6) (PMID 2833496, 22578199); TG(18:1(11Z)/22:1(13Z)/20:3n6) (PMID 2833496, 22578199); TG(18:1(11Z)/22:1(13Z)/20:4(5Z,8Z,11Z,14Z)) (PMID 2833496, 22578199); TG(18:1(11Z)/22:1(13Z)/22:2(13Z,16Z)) (PMID 2833496, 22578199); TG(18:1(11Z)/22:1(13Z)/22:4(7Z,10Z,13Z,16Z)) (PMID 2833496, 22578199); TG(18:1(11Z)/22:1(13Z)/22:5(4Z,7Z,10Z,13Z,16Z)) (PMID 2833496, 22578199); TG(18:1(11Z)/22:1(13Z)/18:3(9Z,12Z,15Z)) (PMID 2833496, 22578199); TG(18:1(11Z)/22:1(13Z)/18:4(6Z,9Z,12Z,15Z)) (PMID 2833496, 22578199); TG(18:1(11Z)/22:1(13Z)/20:4(8Z,11Z,14Z,17Z)) (PMID 2833496, 22578199); TG(18:1(11Z)/22:1(13Z)/20:5(5Z,8Z,11Z,14Z,17Z)) (PMID 2833496, 22578199); TG(18:1(11Z)/22:1(13Z)/22:5(7Z,10Z,13Z,16Z,19Z)) (PMID 2833496, 22578199); TG(18:1(11Z)/22:1(13Z)/22:6(4Z,7Z,10Z,13Z,16Z,19Z)) (PMID 2833496, 22578199); TG(18:1(11Z)/22:1(13Z)/O-18:0) (PMID 2833496, 22578199); TG(18:1(11Z)/24:1(15Z)/18:1(11Z)) (PMID 2833496, 22578199); TG(18:1(11Z)/24:1(15Z)/18:1(9Z)) (PMID 2833496, 22578199); TG(18:1(11Z)/24:1(15Z)/20:1(11Z)) (PMID 2833496, 22578199); TG(18:1(11Z)/24:1(15Z)/20:3(5Z,8Z,11Z)) (PMID 2833496, 22578199); TG(18:1(11Z)/24:1(15Z)/22:1(13Z)) (PMID 2833496, 22578199); TG(18:1(11Z)/24:1(15Z)/24:1(15Z)) (PMID 2833496, 22578199); TG(18:1(11Z)/24:1(15Z)/18:2(9Z,12Z)) (PMID 2833496, 22578199); TG(18:1(11Z)/24:1(15Z)/18:3(6Z,9Z,12Z)) (PMID 2833496, 22578199); TG(18:1(11Z)/24:1(15Z)/20:2n6) (PMID 2833496, 22578199); TG(18:1(11Z)/24:1(15Z)/20:3n6) (PMID 2833496, 22578199); TG(18:1(11Z)/24:1(15Z)/20:4(5Z,8Z,11Z,14Z)) (PMID 2833496, 22578199); TG(18:1(11Z)/24:1(15Z)/22:2(13Z,16Z)) (PMID 2833496, 22578199); TG(18:1(11Z)/24:1(15Z)/22:4(7Z,10Z,13Z,16Z)) (PMID 2833496, 22578199); TG(18:1(11Z)/24:1(15Z)/22:5(4Z,7Z,10Z,13Z,16Z)) (PMID 2833496, 22578199); TG(18:1(11Z)/24:1(15Z)/18:3(9Z,12Z,15Z)) (PMID 2833496, 22578199); TG(18:1(11Z)/24:1(15Z)/18:4(6Z,9Z,12Z,15Z)) (PMID 2833496, 22578199); TG(18:1(11Z)/24:1(15Z)/20:4(8Z,11Z,14Z,17Z)) (PMID 2833496, 22578199); TG(18:1(11Z)/24:1(15Z)/20:5(5Z,8Z,11Z,14Z,17Z)) (PMID 2833496, 22578199); TG(18:1(11Z)/24:1(15Z)/22:5(7Z,10Z,13Z,16Z,19Z)) (PMID 2833496, 22578199); TG(18:1(11Z)/24:1(15Z)/22:6(4Z,7Z,10Z,13Z,16Z,19Z)) (PMID 2833496, 22578199); TG(18:1(11Z)/24:1(15Z)/O-18:0) (PMID 2833496, 22578199); TG(18:1(11Z)/18:2(9Z,12Z)/18:1(11Z)) (PMID 2833496, 22578199); TG(18:1(11Z)/18:2(9Z,12Z)/18:1(9Z)) (PMID 2833496, 22578199); TG(18:1(11Z)/18:2(9Z,12Z)/20:1(11Z)) (PMID 2833496, 22578199); TG(18:1(11Z)/18:2(9Z,12Z)/20:3(5Z,8Z,11Z)) (PMID 2833496, 22578199); TG(18:1(11Z)/18:2(9Z,12Z)/22:1(13Z)) (PMID 2833496, 22578199); TG(18:1(11Z)/18:2(9Z,12Z)/24:1(15Z)) (PMID 2833496, 22578199); TG(18:1(11Z)/18:2(9Z,12Z)/18:2(9Z,12Z)) (PMID 2833496, 22578199); TG(18:1(11Z)/18:2(9Z,12Z)/18:3(6Z,9Z,12Z)) (PMID 2833496, 22578199); TG(18:1(11Z)/18:2(9Z,12Z)/20:2n6) (PMID 2833496, 22578199); TG(18:1(11Z)/18:2(9Z,12Z)/20:3n6) (PMID 2833496, 22578199); TG(18:1(11Z)/18:2(9Z,12Z)/20:4(5Z,8Z,11Z,14Z)) (PMID 2833496, 22578199); TG(18:1(11Z)/18:2(9Z,12Z)/22:2(13Z,16Z)) (PMID 2833496, 22578199); TG(18:1(11Z)/18:2(9Z,12Z)/22:4(7Z,10Z,13Z,16Z)) (PMID 2833496, 22578199); TG(18:1(11Z)/18:2(9Z,12Z)/22:5(4Z,7Z,10Z,13Z,16Z)) (PMID 2833496, 22578199); TG(18:1(11Z)/18:2(9Z,12Z)/18:3(9Z,12Z,15Z)) (PMID 2833496, 22578199); TG(18:1(11Z)/18:2(9Z,12Z)/18:4(6Z,9Z,12Z,15Z)) (PMID 2833496, 22578199); TG(18:1(11Z)/18:2(9Z,12Z)/20:4(8Z,11Z,14Z,17Z)) (PMID 2833496, 22578199); TG(18:1(11Z)/18:2(9Z,12Z)/20:5(5Z,8Z,11Z,14Z,17Z)) (PMID 2833496, 22578199); TG(18:1(11Z)/18:2(9Z,12Z)/22:5(7Z,10Z,13Z,16Z,19Z)) (PMID 2833496, 22578199); TG(18:1(11Z)/18:2(9Z,12Z)/22:6(4Z,7Z,10Z,13Z,16Z,19Z)) (PMID 2833496, 22578199); TG(18:1(11Z)/18:2(9Z,12Z)/O-18:0) (PMID 2833496, 22578199); TG(18:1(11Z)/18:3(6Z,9Z,12Z)/18:1(11Z)) (PMID 2833496, 22578199); TG(18:1(11Z)/18:3(6Z,9Z,12Z)/18:1(9Z)) (PMID 2833496, 22578199); TG(18:1(11Z)/18:3(6Z,9Z,12Z)/20:1(11Z)) (PMID 2833496, 22578199); TG(18:1(11Z)/18:3(6Z,9Z,12Z)/20:3(5Z,8Z,11Z)) (PMID 2833496, 22578199); TG(18:1(11Z)/18:3(6Z,9Z,12Z)/22:1(13Z)) (PMID 2833496, 22578199); TG(18:1(11Z)/18:3(6Z,9Z,12Z)/24:1(15Z)) (PMID 2833496, 22578199); TG(18:1(11Z)/18:3(6Z,9Z,12Z)/18:2(9Z,12Z)) (PMID 2833496, 22578199); TG(18:1(11Z)/18:3(6Z,9Z,12Z)/18:3(6Z,9Z,12Z)) (PMID 2833496, 22578199); TG(18:1(11Z)/18:3(6Z,9Z,12Z)/20:2n6) (PMID 2833496, 22578199); TG(18:1(11Z)/18:3(6Z,9Z,12Z)/20:3n6) (PMID 2833496, 22578199); TG(18:1(11Z)/18:3(6Z,9Z,12Z)/20:4(5Z,8Z,11Z,14Z)) (PMID 2833496, 22578199); TG(18:1(11Z)/18:3(6Z,9Z,12Z)/22:2(13Z,16Z)) (PMID 2833496, 22578199); TG(18:1(11Z)/18:3(6Z,9Z,12Z)/22:4(7Z,10Z,13Z,16Z)) (PMID 2833496, 22578199); TG(18:1(11Z)/18:3(6Z,9Z,12Z)/22:5(4Z,7Z,10Z,13Z,16Z)) (PMID 2833496, 22578199); TG(18:1(11Z)/18:3(6Z,9Z,12Z)/18:3(9Z,12Z,15Z)) (PMID 2833496, 22578199); TG(18:1(11Z)/18:3(6Z,9Z,12Z)/18:4(6Z,9Z,12Z,15Z)) (PMID 2833496, 22578199); TG(18:1(11Z)/18:3(6Z,9Z,12Z)/20:4(8Z,11Z,14Z,17Z)) (PMID 2833496, 22578199); TG(18:1(11Z)/18:3(6Z,9Z,12Z)/20:5(5Z,8Z,11Z,14Z,17Z)) (PMID 2833496, 22578199); TG(18:1(11Z)/18:3(6Z,9Z,12Z)/22:5(7Z,10Z,13Z,16Z,19Z)) (PMID 2833496, 22578199); TG(18:1(11Z)/18:3(6Z,9Z,12Z)/22:6(4Z,7Z,10Z,13Z,16Z,19Z)) (PMID 2833496, 22578199); TG(18:1(11Z)/18:3(6Z,9Z,12Z)/O-18:0) (PMID 2833496, 22578199); TG(18:1(11Z)/20:2n6/18:1(11Z)) (PMID 2833496, 22578199); TG(18:1(11Z)/20:2n6/18:1(9Z)) (PMID 2833496, 22578199); TG(18:1(11Z)/20:2n6/20:1(11Z)) (PMID 2833496, 22578199); TG(18:1(11Z)/20:2n6/20:3(5Z,8Z,11Z)) (PMID 2833496, 22578199); TG(18:1(11Z)/20:2n6/22:1(13Z)) (PMID 2833496, 22578199); TG(18:1(11Z)/20:2n6/24:1(15Z)) (PMID 2833496, 22578199); TG(18:1(11Z)/20:2n6/18:2(9Z,12Z)) (PMID 2833496, 22578199); TG(18:1(11Z)/20:2n6/18:3(6Z,9Z,12Z)) (PMID 2833496, 22578199); TG(18:1(11Z)/20:2n6/20:2n6) (PMID 2833496, 22578199); TG(18:1(11Z)/20:2n6/20:3n6) (PMID 2833496, 22578199); TG(18:1(11Z)/20:2n6/20:4(5Z,8Z,11Z,14Z)) (PMID 2833496, 22578199); TG(18:1(11Z)/20:2n6/22:2(13Z,16Z)) (PMID 2833496, 22578199); TG(18:1(11Z)/20:2n6/22:4(7Z,10Z,13Z,16Z)) (PMID 2833496, 22578199); TG(18:1(11Z)/20:2n6/22:5(4Z,7Z,10Z,13Z,16Z)) (PMID 2833496, 22578199); TG(18:1(11Z)/20:2n6/18:3(9Z,12Z,15Z)) (PMID 2833496, 22578199); TG(18:1(11Z)/20:2n6/18:4(6Z,9Z,12Z,15Z)) (PMID 2833496, 22578199); TG(18:1(11Z)/20:2n6/20:4(8Z,11Z,14Z,17Z)) (PMID 2833496, 22578199); TG(18:1(11Z)/20:2n6/20:5(5Z,8Z,11Z,14Z,17Z)) (PMID 2833496, 22578199); TG(18:1(11Z)/20:2n6/22:5(7Z,10Z,13Z,16Z,19Z)) (PMID 2833496, 22578199); TG(18:1(11Z)/20:2n6/22:6(4Z,7Z,10Z,13Z,16Z,19Z)) (PMID 2833496, 22578199); TG(18:1(11Z)/20:2n6/O-18:0) (PMID 2833496, 22578199); TG(18:1(11Z)/20:3n6/18:1(11Z)) (PMID 2833496, 22578199); TG(18:1(11Z)/20:3n6/18:1(9Z)) (PMID 2833496, 22578199); TG(18:1(11Z)/20:3n6/20:1(11Z)) (PMID 2833496, 22578199); TG(18:1(11Z)/20:3n6/20:3(5Z,8Z,11Z)) (PMID 2833496, 22578199); TG(18:1(11Z)/20:3n6/22:1(13Z)) (PMID 2833496, 22578199); TG(18:1(11Z)/20:3n6/24:1(15Z)) (PMID 2833496, 22578199); TG(18:1(11Z)/20:3n6/18:2(9Z,12Z)) (PMID 2833496, 22578199); TG(18:1(11Z)/20:3n6/18:3(6Z,9Z,12Z)) (PMID 2833496, 22578199); TG(18:1(11Z)/20:3n6/20:2n6) (PMID 2833496, 22578199); TG(18:1(11Z)/20:3n6/20:3n6) (PMID 2833496, 22578199); TG(18:1(11Z)/20:3n6/20:4(5Z,8Z,11Z,14Z)) (PMID 2833496, 22578199); TG(18:1(11Z)/20:3n6/22:2(13Z,16Z)) (PMID 2833496, 22578199); TG(18:1(11Z)/20:3n6/22:4(7Z,10Z,13Z,16Z)) (PMID 2833496, 22578199); TG(18:1(11Z)/20:3n6/22:5(4Z,7Z,10Z,13Z,16Z)) (PMID 2833496, 22578199); TG(18:1(11Z)/20:3n6/18:3(9Z,12Z,15Z)) (PMID 2833496, 22578199); TG(18:1(11Z)/20:3n6/18:4(6Z,9Z,12Z,15Z)) (PMID 2833496, 22578199); TG(18:1(11Z)/20:3n6/20:4(8Z,11Z,14Z,17Z)) (PMID 2833496, 22578199); TG(18:1(11Z)/20:3n6/20:5(5Z,8Z,11Z,14Z,17Z)) (PMID 2833496, 22578199); TG(18:1(11Z)/20:3n6/22:5(7Z,10Z,13Z,16Z,19Z)) (PMID 2833496, 22578199); TG(18:1(11Z)/20:3n6/22:6(4Z,7Z,10Z,13Z,16Z,19Z)) (PMID 2833496, 22578199); TG(18:1(11Z)/20:3n6/O-18:0) (PMID 2833496, 22578199); TG(18:1(11Z)/20:4(5Z,8Z,11Z,14Z)/18:1(11Z)) (PMID 2833496, 22578199); TG(18:1(11Z)/20:4(5Z,8Z,11Z,14Z)/18:1(9Z)) (PMID 2833496, 22578199); TG(18:1(11Z)/20:4(5Z,8Z,11Z,14Z)/20:1(11Z)) (PMID 2833496, 22578199); TG(18:1(11Z)/20:4(5Z,8Z,11Z,14Z)/20:3(5Z,8Z,11Z)) (PMID 2833496, 22578199); TG(18:1(11Z)/20:4(5Z,8Z,11Z,14Z)/22:1(13Z)) (PMID 2833496, 22578199); TG(18:1(11Z)/20:4(5Z,8Z,11Z,14Z)/24:1(15Z)) (PMID 2833496, 22578199); TG(18:1(11Z)/20:4(5Z,8Z,11Z,14Z)/18:2(9Z,12Z)) (PMID 2833496, 22578199); TG(18:1(11Z)/20:4(5Z,8Z,11Z,14Z)/18:3(6Z,9Z,12Z)) (PMID 2833496, 22578199); TG(18:1(11Z)/20:4(5Z,8Z,11Z,14Z)/20:2n6) (PMID 2833496, 22578199); TG(18:1(11Z)/20:4(5Z,8Z,11Z,14Z)/20:3n6) (PMID 2833496, 22578199); TG(18:1(11Z)/20:4(5Z,8Z,11Z,14Z)/20:4(5Z,8Z,11Z,14Z)) (PMID 2833496, 22578199); TG(18:1(11Z)/20:4(5Z,8Z,11Z,14Z)/22:2(13Z,16Z)) (PMID 2833496, 22578199); TG(18:1(11Z)/20:4(5Z,8Z,11Z,14Z)/22:4(7Z,10Z,13Z,16Z)) (PMID 2833496, 22578199); TG(18:1(11Z)/20:4(5Z,8Z,11Z,14Z)/22:5(4Z,7Z,10Z,13Z,16Z)) (PMID 2833496, 22578199); TG(18:1(11Z)/20:4(5Z,8Z,11Z,14Z)/18:3(9Z,12Z,15Z)) (PMID 2833496, 22578199); TG(18:1(11Z)/20:4(5Z,8Z,11Z,14Z)/18:4(6Z,9Z,12Z,15Z)) (PMID 2833496, 22578199); TG(18:1(11Z)/20:4(5Z,8Z,11Z,14Z)/20:4(8Z,11Z,14Z,17Z)) (PMID 2833496, 22578199); TG(18:1(11Z)/20:4(5Z,8Z,11Z,14Z)/20:5(5Z,8Z,11Z,14Z,17Z)) (PMID 2833496, 22578199); TG(18:1(11Z)/20:4(5Z,8Z,11Z,14Z)/22:5(7Z,10Z,13Z,16Z,19Z)) (PMID 2833496, 22578199); TG(18:1(11Z)/20:4(5Z,8Z,11Z,14Z)/22:6(4Z,7Z,10Z,13Z,16Z,19Z)) (PMID 2833496, 22578199); TG(18:1(11Z)/20:4(5Z,8Z,11Z,14Z)/O-18:0) (PMID 2833496, 22578199); TG(18:1(11Z)/22:2(13Z,16Z)/18:1(11Z)) (PMID 2833496, 22578199); TG(18:1(11Z)/22:2(13Z,16Z)/18:1(9Z)) (PMID 2833496, 22578199); TG(18:1(11Z)/22:2(13Z,16Z)/20:1(11Z)) (PMID 2833496, 22578199); TG(18:1(11Z)/22:2(13Z,16Z)/20:3(5Z,8Z,11Z)) (PMID 2833496, 22578199); TG(18:1(11Z)/22:2(13Z,16Z)/22:1(13Z)) (PMID 2833496, 22578199); TG(18:1(11Z)/22:2(13Z,16Z)/24:1(15Z)) (PMID 2833496, 22578199); TG(18:1(11Z)/22:2(13Z,16Z)/18:2(9Z,12Z)) (PMID 2833496, 22578199); TG(18:1(11Z)/22:2(13Z,16Z)/18:3(6Z,9Z,12Z)) (PMID 2833496, 22578199); TG(18:1(11Z)/22:2(13Z,16Z)/20:2n6) (PMID 2833496, 22578199); TG(18:1(11Z)/22:2(13Z,16Z)/20:3n6) (PMID 2833496, 22578199); TG(18:1(11Z)/22:2(13Z,16Z)/20:4(5Z,8Z,11Z,14Z)) (PMID 2833496, 22578199); TG(18:1(11Z)/22:2(13Z,16Z)/22:2(13Z,16Z)) (PMID 2833496, 22578199); TG(18:1(11Z)/22:2(13Z,16Z)/22:4(7Z,10Z,13Z,16Z)) (PMID 2833496, 22578199); TG(18:1(11Z)/22:2(13Z,16Z)/22:5(4Z,7Z,10Z,13Z,16Z)) (PMID 2833496, 22578199); TG(18:1(11Z)/22:2(13Z,16Z)/18:3(9Z,12Z,15Z)) (PMID 2833496, 22578199); TG(18:1(11Z)/22:2(13Z,16Z)/18:4(6Z,9Z,12Z,15Z)) (PMID 2833496, 22578199); TG(18:1(11Z)/22:2(13Z,16Z)/20:4(8Z,11Z,14Z,17Z)) (PMID 2833496, 22578199); TG(18:1(11Z)/22:2(13Z,16Z)/20:5(5Z,8Z,11Z,14Z,17Z)) (PMID 2833496, 22578199); TG(18:1(11Z)/22:2(13Z,16Z)/22:5(7Z,10Z,13Z,16Z,19Z)) (PMID 2833496, 22578199); TG(18:1(11Z)/22:2(13Z,16Z)/22:6(4Z,7Z,10Z,13Z,16Z,19Z)) (PMID 2833496, 22578199); TG(18:1(11Z)/22:2(13Z,16Z)/O-18:0) (PMID 2833496, 22578199); TG(18:1(11Z)/22:4(7Z,10Z,13Z,16Z)/18:1(11Z)) (PMID 2833496, 22578199); TG(18:1(11Z)/22:4(7Z,10Z,13Z,16Z)/18:1(9Z)) (PMID 2833496, 22578199); TG(18:1(11Z)/22:4(7Z,10Z,13Z,16Z)/20:1(11Z)) (PMID 2833496, 22578199); TG(18:1(11Z)/22:4(7Z,10Z,13Z,16Z)/20:3(5Z,8Z,11Z)) (PMID 2833496, 22578199); TG(18:1(11Z)/22:4(7Z,10Z,13Z,16Z)/22:1(13Z)) (PMID 2833496, 22578199); TG(18:1(11Z)/22:4(7Z,10Z,13Z,16Z)/24:1(15Z)) (PMID 2833496, 22578199); TG(18:1(11Z)/22:4(7Z,10Z,13Z,16Z)/18:2(9Z,12Z)) (PMID 2833496, 22578199); TG(18:1(11Z)/22:4(7Z,10Z,13Z,16Z)/18:3(6Z,9Z,12Z)) (PMID 2833496, 22578199); TG(18:1(11Z)/22:4(7Z,10Z,13Z,16Z)/20:2n6) (PMID 2833496, 22578199); TG(18:1(11Z)/22:4(7Z,10Z,13Z,16Z)/20:3n6) (PMID 2833496, 22578199); TG(18:1(11Z)/22:4(7Z,10Z,13Z,16Z)/20:4(5Z,8Z,11Z,14Z)) (PMID 2833496, 22578199); TG(18:1(11Z)/22:4(7Z,10Z,13Z,16Z)/22:2(13Z,16Z)) (PMID 2833496, 22578199); TG(18:1(11Z)/22:4(7Z,10Z,13Z,16Z)/22:4(7Z,10Z,13Z,16Z)) (PMID 2833496, 22578199); TG(18:1(11Z)/22:4(7Z,10Z,13Z,16Z)/22:5(4Z,7Z,10Z,13Z,16Z)) (PMID 2833496, 22578199); TG(18:1(11Z)/22:4(7Z,10Z,13Z,16Z)/18:3(9Z,12Z,15Z)) (PMID 2833496, 22578199); TG(18:1(11Z)/22:4(7Z,10Z,13Z,16Z)/18:4(6Z,9Z,12Z,15Z)) (PMID 2833496, 22578199); TG(18:1(11Z)/22:4(7Z,10Z,13Z,16Z)/20:4(8Z,11Z,14Z,17Z)) (PMID 2833496, 22578199); TG(18:1(11Z)/22:4(7Z,10Z,13Z,16Z)/20:5(5Z,8Z,11Z,14Z,17Z)) (PMID 2833496, 22578199); TG(18:1(11Z)/22:4(7Z,10Z,13Z,16Z)/22:5(7Z,10Z,13Z,16Z,19Z)) (PMID 2833496, 22578199); TG(18:1(11Z)/22:4(7Z,10Z,13Z,16Z)/22:6(4Z,7Z,10Z,13Z,16Z,19Z)) (PMID 2833496, 22578199); TG(18:1(11Z)/22:4(7Z,10Z,13Z,16Z)/O-18:0) (PMID 2833496, 22578199); TG(18:1(11Z)/22:5(4Z,7Z,10Z,13Z,16Z)/18:1(11Z)) (PMID 2833496, 22578199); TG(18:1(11Z)/22:5(4Z,7Z,10Z,13Z,16Z)/18:1(9Z)) (PMID 2833496, 22578199); TG(18:1(11Z)/22:5(4Z,7Z,10Z,13Z,16Z)/20:1(11Z)) (PMID 2833496, 22578199); TG(18:1(11Z)/22:5(4Z,7Z,10Z,13Z,16Z)/20:3(5Z,8Z,11Z)) (PMID 2833496, 22578199); TG(18:1(11Z)/22:5(4Z,7Z,10Z,13Z,16Z)/22:1(13Z)) (PMID 2833496, 22578199); TG(18:1(11Z)/22:5(4Z,7Z,10Z,13Z,16Z)/24:1(15Z)) (PMID 2833496, 22578199); TG(18:1(11Z)/22:5(4Z,7Z,10Z,13Z,16Z)/18:2(9Z,12Z)) (PMID 2833496, 22578199); TG(18:1(11Z)/22:5(4Z,7Z,10Z,13Z,16Z)/18:3(6Z,9Z,12Z)) (PMID 2833496, 22578199); TG(18:1(11Z)/22:5(4Z,7Z,10Z,13Z,16Z)/20:2n6) (PMID 2833496, 22578199); TG(18:1(11Z)/22:5(4Z,7Z,10Z,13Z,16Z)/20:3n6) (PMID 2833496, 22578199); TG(18:1(11Z)/22:5(4Z,7Z,10Z,13Z,16Z)/20:4(5Z,8Z,11Z,14Z)) (PMID 2833496, 22578199); TG(18:1(11Z)/22:5(4Z,7Z,10Z,13Z,16Z)/22:2(13Z,16Z)) (PMID 2833496, 22578199); TG(18:1(11Z)/22:5(4Z,7Z,10Z,13Z,16Z)/22:4(7Z,10Z,13Z,16Z)) (PMID 2833496, 22578199); TG(18:1(11Z)/22:5(4Z,7Z,10Z,13Z,16Z)/22:5(4Z,7Z,10Z,13Z,16Z)) (PMID 2833496, 22578199); TG(18:1(11Z)/22:5(4Z,7Z,10Z,13Z,16Z)/18:3(9Z,12Z,15Z)) (PMID 2833496, 22578199); TG(18:1(11Z)/22:5(4Z,7Z,10Z,13Z,16Z)/18:4(6Z,9Z,12Z,15Z)) (PMID 2833496, 22578199); TG(18:1(11Z)/22:5(4Z,7Z,10Z,13Z,16Z)/20:4(8Z,11Z,14Z,17Z)) (PMID 2833496, 22578199); TG(18:1(11Z)/22:5(4Z,7Z,10Z,13Z,16Z)/20:5(5Z,8Z,11Z,14Z,17Z)) (PMID 2833496, 22578199)

Protein: Cholesteryl ester transfer protein (gene CETP, UniProt P11597, HMDBP01622, locus 16q21); also called Lipid transfer protein I (part 20 of 41)